Citrate cycle (TCA cycle) in an organism or community that the file does not name
Subsystem of workspaceWorkingMsiModel25Aug (franciscozorrilla/Chalmers-iGEM2018), a genome-scale metabolic model of an organism or community that the file does not name. It holds 6 reactions.
The model file names no subsystems; reactions are grouped by the subsystem or pathway that their identifiers have in BiGG, VMH, KEGG or MetaCyc, so a group may be only a fragment of its pathway.

1. 2 oxoglutarate synthase reversible
   2-Oxoglutarate + CoA + 2 ferredoxin (oxidized) 2[4Fe-4S] → CO2 + 2 ferredoxin (reduced) 2[4Fe-4S] + Succinyl-CoA  (system)

2. succinate dehydrogenase, EC 1.3.5.1
   Succinate + FAD → Fumarate + FADH2  (system)

3. fumarase
   Fumarate + H2O → L-Malate  (system)

4. succinyl-CoA synthetase, EC 6.2.1.5
   ATP + CoA + Succinate → ADP + Phosphate + Succinyl-CoA  (system)

5. acetyl-CoA:oxaloacetate C-acetyltransferase, EC 2.3.3.1
   Citrate + CoA → Acetyl-CoA + H2O + Oxaloacetate  (system)

6. malate_dehydrogenase
   NADH + Oxaloacetate → L-Malate + NAD+  (system)